Transport, Inner Membrane in Clostridium leptum DSM 753
Subsystem of EMBL GEMs Clostridium leptum DSM 753, a genome-scale metabolic model of Clostridium leptum DSM 753. It holds 53 reactions and 15 genes.
The model file names no subsystems; reactions are grouped by the subsystem or pathway that their identifiers have in BiGG, VMH, KEGG or MetaCyc, so a group may be only a fragment of its pathway.

1. 1,2 diacylglycerol transport via flipping (periplasm to cytoplasm, n-C14:0) (12DGR140tipp)
   1,2-Diacyl-sn-glycerol (ditetradecanoyl, n-C14:0) [periplasm] => 1,2-Diacyl-sn-glycerol (ditetradecanoyl, n-C14:0) [cytosol]

2. 1,2 diacylglycerol transport via flipping (periplasm to cytoplasm, n-C16:1) (12DGR161tipp)
   1,2-Diacyl-sn-glycerol (dihexadec-9-enoyl, n-C16:1) [periplasm] => 1,2-Diacyl-sn-glycerol (dihexadec-9-enoyl, n-C16:1) [cytosol]

3. (R)-Propane-1,2-diol facilitated transport (periplasm) (12PPDRtpp)
   (R)-Propane-1,2-diol [periplasm] <=> (R)-Propane-1,2-diol [cytosol]

4. 2-Acyl-sn-glycero-3-phosphatidate (n-C16:1) transporter via facilitated diffusion (periplasm) (2AGPA161tipp)
   2-hexadec-9-enoyl-sn-glycerol 3-phosphate [periplasm] => 2-hexadec-9-enoyl-sn-glycerol 3-phosphate [cytosol]

5. 2-Acyl-sn-glycero-3-phosphoethanolamine (n-C12:0) transporter via facilitated diffusion (periplasm) (2AGPE120tipp)
   2-Acyl-sn-glycero-3-phosphoethanolamine (n-C12:0) [periplasm] => 2-Acyl-sn-glycero-3-phosphoethanolamine (n-C12:0) [cytosol]

6. 2-Acyl-sn-glycero-3-phosphoethanolamine (n-C14:0) transporter via facilitated diffusion (periplasm) (2AGPE140tipp)
   2-Acyl-sn-glycero-3-phosphoethanolamine (n-C14:0) [periplasm] => 2-Acyl-sn-glycero-3-phosphoethanolamine (n-C14:0) [cytosol]

7. 2-Acyl-sn-glycero-3-phosphoethanolamine (n-C14:1) transporter via facilitated diffusion (periplasm) (2AGPE141tipp)
   2-Acyl-sn-glycero-3-phosphoethanolamine (n-C14:1) [periplasm] => 2-Acyl-sn-glycero-3-phosphoethanolamine (n-C14:1) [cytosol]

8. 2-Acyl-sn-glycero-3-phosphoethanolamine (n-C16:0) transporter via facilitated diffusion (periplasm) (2AGPE160tipp)
   2-Acyl-sn-glycero-3-phosphoethanolamine (n-C16:0) [periplasm] => 2-Acyl-sn-glycero-3-phosphoethanolamine (n-C16:0) [cytosol]

9. 2-Acyl-sn-glycero-3-phosphoethanolamine (n-C16:1) transporter via facilitated diffusion (periplasm) (2AGPE161tipp)
   2-Acyl-sn-glycero-3-phosphoethanolamine (n-C16:1) [periplasm] => 2-Acyl-sn-glycero-3-phosphoethanolamine (n-C16:1) [cytosol]

10. 2-Acyl-sn-glycero-3-phosphoethanolamine (n-C18:0) transporter via facilitated diffusion (periplasm) (2AGPE180tipp)
   2-Acyl-sn-glycero-3-phosphoethanolamine (n-C18:0) [periplasm] => 2-Acyl-sn-glycero-3-phosphoethanolamine (n-C18:0) [cytosol]

11. 2-Acyl-sn-glycero-3-phosphoglycerol (n-C16:0) transporter via facilitated diffusion (periplasm) (2AGPG160tipp)
   2-Acyl-sn-glycero-3-phosphoglycerol (n-C16:0) [periplasm] => 2-Acyl-sn-glycero-3-phosphoglycerol (n-C16:0) [cytosol]

12. 2-Acyl-sn-glycero-3-phosphoglycerol (n-C18:0) transporter via facilitated diffusion (periplasm) (2AGPG180tipp)
   2-Acyl-sn-glycero-3-phosphoglycerol (n-C18:0) [periplasm] => 2-Acyl-sn-glycero-3-phosphoglycerol (n-C18:0) [cytosol]

13. 4 hydroxyphenylacetate transport in via proton symport periplasm (4HOXPACt2pp)
   H+ [periplasm] + 4-Hydroxyphenylacetate [periplasm] => H+ [cytosol] + 4-Hydroxyphenylacetate [cytosol]
   Genes: WP_003528101.1

14. 4-hydroxy-L-threonine transport (4HTHRtrpp)
   H+ [periplasm] + 4-Hydroxy-L-threonine [periplasm] <=> 4-Hydroxy-L-threonine [cytosol] + H+ [cytosol]

15. Adenine transport via proton symport (reversible) (periplasm) (ADEt2rpp)
   Adenine [periplasm] + H+ [periplasm] <=> Adenine [cytosol] + H+ [cytosol]
   Genes: WP_003533897.1

16. Cellobiose transport via PEPPyr PTS (CELBpts)
   Phosphoenolpyruvate [cytosol] + Cellobiose [extracellular space] => Pyruvate [cytosol] + 6pgg c [cytosol]

17. Copper transport via ABC system (periplasm) (CUabcpp), EC 3.6.3.4
   ATP [cytosol] + H2O [cytosol] + Cu2+ [periplasm] => ADP [cytosol] + Cu2+ [cytosol] + H+ [cytosol] + Phosphate [cytosol]
   Genes: WP_003529963.1

18. L-cysteine export via ABC system (cytoplasm to periplasm) (CYSabc2pp), EC 3.6.3.21
   ATP [cytosol] + L-Cysteine [cytosol] + H2O [cytosol] => ADP [cytosol] + H+ [cytosol] + Phosphate [cytosol] + L-Cysteine [periplasm]
   Genes: (WP_002520777.1 and WP_044928615.1) or (WP_003530145.1 and WP_044928615.1)

19. D-arabinose transport via proton antiport (periplasm) (DARBt3ipp)
   H+ [periplasm] + D Arabinose [cytosol] => H+ [cytosol] + D Arabinose [periplasm]
   Genes: WP_003530394.1

20. Sn-glycerol-3-phosphoglycerol transport via ABC system (periplasm) (G3PGabcpp)
   ATP [cytosol] + H2O [cytosol] + Glycerophosphoglycerol [periplasm] => ADP [cytosol] + Glycerophosphoglycerol [cytosol] + H+ [cytosol] + Phosphate [cytosol]

21. Glycerol transport via channel (periplasm) (GLYCtpp)
   Glycerol [cytosol] <=> Glycerol [periplasm]
   Genes: none (spontaneous)

22. H2O transport via diffusion (periplasm) (H2Otpp)
   H2O [periplasm] <=> H2O [cytosol]
   Genes: none (spontaneous)

23. Hexanoate transport via proton symport, reversible (periplasm) (HEXt2rpp)
   H+ [periplasm] + Hexanoate (n-C6:0) [periplasm] <=> H+ [cytosol] + Hexanoate (n-C6:0) [cytosol]

24. Phosphatidate transport via ABC system (n-C14:0, periplasm) (PA140abcpp)
   ATP [cytosol] + H2O [cytosol] + 1,2-ditetradecanoyl-sn-glycerol 3-phosphate [cytosol] => ADP [cytosol] + H+ [cytosol] + Phosphate [cytosol] + 1,2-ditetradecanoyl-sn-glycerol 3-phosphate [periplasm]
   Genes: WP_003527701.1 or WP_022236269.1

25. Phosphatidate transport via ABC system (n-C16:1, periplasm) (PA161abcpp)
   ATP [cytosol] + H2O [cytosol] + 1,2-dihexadec-9-enoyl-sn-glycerol 3-phosphate [cytosol] => ADP [cytosol] + H+ [cytosol] + Phosphate [cytosol] + 1,2-dihexadec-9-enoyl-sn-glycerol 3-phosphate [periplasm]
   Genes: WP_003527701.1 or WP_022236269.1

26. Phenylacetic acid transport via sodium symport MSF (PACt3)
   Sodium [periplasm] + Phenylacetic acid [periplasm] <=> Sodium [cytosol] + Phenylacetic acid [cytosol]

27. Phosphatidylethanolamine transport via ABC system (n-C12:0, periplasm) (PE120abcpp)
   ATP [cytosol] + H2O [cytosol] + Phosphatidylethanolamine (didodecanoyl, n-C12:0) [cytosol] => ADP [cytosol] + H+ [cytosol] + Phosphate [cytosol] + Phosphatidylethanolamine (didodecanoyl, n-C12:0) [periplasm]
   Genes: WP_003527701.1 or WP_022236269.1

28. Phosphatidylethanolamine transport via ABC system (n-C14:0, periplasm) (PE140abcpp)
   ATP [cytosol] + H2O [cytosol] + Phosphatidylethanolamine (ditetradecanoyl, n-C14:0) [cytosol] => ADP [cytosol] + H+ [cytosol] + Phosphate [cytosol] + Phosphatidylethanolamine (ditetradecanoyl, n-C14:0) [periplasm]
   Genes: WP_003527701.1 or WP_022236269.1

29. Phosphatidylethanolamine transport via ABC system (n-C14:1, periplasm) (PE141abcpp)
   ATP [cytosol] + H2O [cytosol] + Phosphatidylethanolamine (ditetradec-7-enoyl, n-C14:1) [cytosol] => ADP [cytosol] + H+ [cytosol] + Phosphate [cytosol] + Phosphatidylethanolamine (ditetradec-7-enoyl, n-C14:1) [periplasm]
   Genes: WP_003527701.1 or WP_022236269.1

30. Phosphatidylethanolamine transport via ABC system (n-C16:0, periplasm) (PE160abcpp)
   ATP [cytosol] + H2O [cytosol] + Phosphatidylethanolamine (dihexadecanoyl, n-C16:0) [cytosol] => ADP [cytosol] + H+ [cytosol] + Phosphate [cytosol] + Phosphatidylethanolamine (dihexadecanoyl, n-C16:0) [periplasm]
   Genes: WP_003527701.1 or WP_022236269.1

31. Phosphatidylethanolamine transport via ABC system (n-C16:1, periplasm) (PE161abcpp)
   ATP [cytosol] + H2O [cytosol] + Phosphatidylethanolamine (dihexadec-9enoyl, n-C16:1) [cytosol] => ADP [cytosol] + H+ [cytosol] + Phosphate [cytosol] + Phosphatidylethanolamine (dihexadec-9enoyl, n-C16:1) [periplasm]
   Genes: WP_003527701.1 or WP_022236269.1

32. Phosphatidylethanolamine transport via ABC system (n-C18:0, periplasm) (PE180abcpp)
   ATP [cytosol] + H2O [cytosol] + Phosphatidylethanolamine (dioctadecanoyl, n-C18:0) [cytosol] => ADP [cytosol] + H+ [cytosol] + Phosphate [cytosol] + Phosphatidylethanolamine (dioctadecanoyl, n-C18:0) [periplasm]
   Genes: WP_003527701.1 or WP_022236269.1

33. Phosphatidylglycerol transport via ABC system (n-C12:0, periplasm) (PG120abcpp)
   ATP [cytosol] + H2O [cytosol] + Phosphatidylglycerol (didodecanoyl, n-C12:0) [cytosol] => ADP [cytosol] + H+ [cytosol] + Phosphate [cytosol] + Phosphatidylglycerol (didodecanoyl, n-C12:0) [periplasm]
   Genes: WP_003527701.1 or WP_022236269.1

34. Phosphatidylglycerol transport via ABC system (n-C16:0, periplasm) (PG160abcpp)
   ATP [cytosol] + H2O [cytosol] + Phosphatidylglycerol (dihexadecanoyl, n-C16:0) [cytosol] => ADP [cytosol] + H+ [cytosol] + Phosphate [cytosol] + Phosphatidylglycerol (dihexadecanoyl, n-C16:0) [periplasm]
   Genes: WP_003527701.1 or WP_022236269.1

35. Phosphatidylglycerol transport via ABC system (n-C18:0, periplasm) (PG180abcpp)
   ATP [cytosol] + H2O [cytosol] + Phosphatidylglycerol (dioctadecanoyl, n-C18:0) [cytosol] => ADP [cytosol] + H+ [cytosol] + Phosphate [cytosol] + Phosphatidylglycerol (dioctadecanoyl, n-C18:0) [periplasm]
   Genes: WP_003527701.1 or WP_022236269.1

36. Phosphatidylglycerol transport via ABC system (n-C18:1, periplasm) (PG181abcpp)
   ATP [cytosol] + H2O [cytosol] + Phosphatidylglycerol (dioctadec-11-enoyl, n-C18:1) [cytosol] => ADP [cytosol] + H+ [cytosol] + Phosphate [cytosol] + Phosphatidylglycerol (dioctadec-11-enoyl, n-C18:1) [periplasm]
   Genes: WP_003527701.1 or WP_022236269.1

37. Phosphatidylglycerophosphate transport via ABC system (n-C12:0, periplasm) (PGP120abcpp)
   ATP [cytosol] + H2O [cytosol] + Phosphatidylglycerophosphate (didodecanoyl, n-C12:0) [cytosol] => ADP [cytosol] + H+ [cytosol] + Phosphate [cytosol] + Phosphatidylglycerophosphate (didodecanoyl, n-C12:0) [periplasm]
   Genes: WP_003527701.1 or WP_022236269.1

38. Phosphatidylglycerophosphate transport via ABC system (n-C16:0, periplasm) (PGP160abcpp)
   ATP [cytosol] + H2O [cytosol] + Phosphatidylglycerophosphate (dihexadecanoyl, n-C16:0) [cytosol] => ADP [cytosol] + H+ [cytosol] + Phosphate [cytosol] + Phosphatidylglycerophosphate (dihexadecanoyl, n-C16:0) [periplasm]
   Genes: WP_003527701.1 or WP_022236269.1

39. Phosphatidylglycerophosphate transport via ABC system (n-C16:1, periplasm) (PGP161abcpp)
   ATP [cytosol] + H2O [cytosol] + Phosphatidylglycerophosphate (dihexadec-9-enoyl, n-C16:1) [cytosol] => ADP [cytosol] + H+ [cytosol] + Phosphate [cytosol] + Phosphatidylglycerophosphate (dihexadec-9-enoyl, n-C16:1) [periplasm]
   Genes: WP_003527701.1 or WP_022236269.1

40. Phosphatidylglycerophosphate transport via ABC system (n-C18:0, periplasm) (PGP180abcpp)
   ATP [cytosol] + H2O [cytosol] + Phosphatidylglycerophosphate (dioctadecanoyl, n-C18:0) [cytosol] => ADP [cytosol] + H+ [cytosol] + Phosphate [cytosol] + Phosphatidylglycerophosphate (dioctadecanoyl, n-C18:0) [periplasm]
   Genes: WP_003527701.1 or WP_022236269.1

41. Phosphatidylglycerophosphate transport via ABC system (n-C18:1, periplasm) (PGP181abcpp)
   ATP [cytosol] + H2O [cytosol] + Phosphatidylglycerophosphate (dioctadec-11-enoyl, n-C18:1) [cytosol] => ADP [cytosol] + H+ [cytosol] + Phosphate [cytosol] + Phosphatidylglycerophosphate (dioctadec-11-enoyl, n-C18:1) [periplasm]
   Genes: WP_003527701.1 or WP_022236269.1

42. Phosphate transport in via three Na+ symporter (periplasm) (PIt7ipp)
   3 Sodium [periplasm] + Phosphate [periplasm] => 3 Sodium [cytosol] + Phosphate [cytosol]
   Genes: WP_003529876.1

43. Inorganic diphosphatase (one proton translocation) (periplasm) (PPA_1pp), EC 3.6.1.1
   H2O [cytosol] + Diphosphate [cytosol] => 2 Phosphate [cytosol] + H+ [periplasm]
   Genes: WP_003527248.1

44. Na+/Propionate symporter (periplasm) (PPAt4pp)
   Sodium [periplasm] + Propionate (n-C3:0) [periplasm] => Sodium [cytosol] + Propionate (n-C3:0) [cytosol]
   Genes: WP_003530765.1

45. Na+/Proline-L symporter (periplasm) (PROt4pp)
   Sodium [periplasm] + L-Proline [periplasm] => Sodium [cytosol] + L-Proline [cytosol]
   Genes: WP_003530765.1

46. Salmochelin S4 transport via ABC system periplasm (SALCHS4abcpp)
   ATP [cytosol] + H2O [cytosol] + Salmochelin-S4 [cytosol] => ADP [cytosol] + H+ [cytosol] + Phosphate [cytosol] + Salmochelin-S4 [periplasm]
   Genes: WP_003527735.1

47. Salicin transport via PEPPyr  periplasm (SALCptspp)
   Phosphoenolpyruvate [cytosol] + Salicin [periplasm] => Pyruvate [cytosol] + Salicin 6-phosphate [cytosol]

48. Uracil transport in via proton symport (periplasm) (URAt2pp)
   H+ [periplasm] + Uracil [periplasm] => H+ [cytosol] + Uracil [cytosol]
   Genes: WP_022237384.1

49. L-xylulose transport in via proton symport (periplasm) (XYLUt2pp)
   H+ [periplasm] + L-Xylulose [periplasm] => H+ [cytosol] + L-Xylulose [cytosol]

50. Arsenate reversible transport via symport (periplasm) (ASO4rt2rpp)
   H+ [periplasm] + Arsenate [periplasm] <=> Arsenate [cytosol] + H+ [cytosol]
   Genes: WP_044928187.1

51. Arsenate transporter via sodium antiport (periplasm) (ASO4t4pp)
   Arsenate [cytosol] + Sodium [periplasm] => Sodium [cytosol] + Arsenate [periplasm]

52. Glutathione export via ABC system (cytoplasm to periplasm) (GTHRDabc2pp)
   ATP [cytosol] + Reduced glutathione [cytosol] + H2O [cytosol] => ADP [cytosol] + H+ [cytosol] + Phosphate [cytosol] + Reduced glutathione [periplasm]
   Genes: (WP_002520777.1 and WP_044928615.1) or (WP_003530145.1 and WP_044928615.1)

53. Reduced glutathione via ABC system (periplasm) (GTHRDabcpp)
   ATP [cytosol] + H2O [cytosol] + Reduced glutathione [periplasm] => ADP [cytosol] + Reduced glutathione [cytosol] + H+ [cytosol] + Phosphate [cytosol]